One subsystem of Gut microbiome atlas model msp_1979, a genome-scale metabolic model of Lachnospiraceae bacterium UBA3273 (metagenomic species pangenome msp_1979): 17 reactions.
The model file names no subsystems; reactions are grouped by the subsystem or pathway that their identifiers have in BiGG, VMH, KEGG or MetaCyc, so a group may be only a fragment of its pathway.

- ATP + Oxaloacetate + H+ => ADP + CO2 + Phosphoenolpyruvate in the cytosol. ATP:oxaloacetate carboxy-lyase (transphosphorylating) (EC 4.1.1.49), no gene assigned.
- ADP + Phosphoenolpyruvate => ATP + Pyruvate in the cytosol. ATP:pyruvate O2-phosphotransferase (EC 2.7.1.40), no gene assigned.
- Pyruvate + TPP + H+ => CO2 + 2-Hydroxyethyl-ThPP in the cytosol. pyruvate:thiamin diphosphate acetaldehydetransferase (EC 1.2.4.1, 2.2.1.6, 4.1.1.1), no gene assigned.
- NADH + Pyruvate + H+ => NAD + L-Lactate in the cytosol. (S)-Lactate:NAD+ oxidoreductase (EC 1.1.1.27), no gene assigned.
- CoA + Pyruvate + 2 Oxidizedferredoxin => CO2 + Acetyl-CoA + 2 H+ + 2 Reducedferredoxin in the cytosol. pyruvate:ferredoxin 2-oxidoreductase (CoA-acetylating) (EC 1.2.7.1), no gene assigned.
- Acetyl-CoA + Dihydrolipoamide <=> CoA + S-Acetyldihydrolipoamide in the cytosol. acetyl-CoA:enzyme N6-(dihydrolipoyl)lysine S-acetyltransferase (EC 2.3.1.12), no gene assigned.
- 2-Phospho-D-glycerate <=> H2O + Phosphoenolpyruvate in the cytosol. 2-Phospho-D-glycerate hydro-lyase (EC 4.2.1.11), no gene assigned.
- Glucose-1-phosphate <=> D-glucose-6-phosphate in the cytosol. alpha-D-Glucose 1-phosphate 1,6-phosphomutase (EC 5.4.2.2, 5.4.2.5), no gene assigned.
- D-glucose-6-phosphate <=> beta-D-Glucose 6-phosphate in the cytosol. alpha-D-Glucose 6-phosphate ketol-isomerase (EC 5.1.3.15, 5.3.1.9), no gene assigned.
- beta-D-Glucose 6-phosphate <=> D-fructose-6-phosphate in the cytosol. beta-D-Glucose 6-phosphate ketol-isomerase (EC 5.3.1.9), no gene assigned.
- Glyceraldehyde3-phosphate <=> Glycerone-phosphate in the cytosol. D-Glyceraldehyde-3-phosphate ketol-isomerase (EC 5.3.1.1), no gene assigned.
- NAD + Phosphate + Glyceraldehyde3-phosphate <=> NADH + 1,3-Bisphospho-D-glycerate in the cytosol. D-Glyceraldehyde-3-phosphate:NAD+ oxidoreductase(phosphorylating) (EC 1.2.1.12, 1.2.1.13, 1.2.1.59), no gene assigned.
- ADP + 1,3-Bisphospho-D-glycerate => ATP + H+ + 3-Phosphoglycerate in the cytosol. ATP:3-phospho-D-glycerate 1-phosphotransferase (EC 2.7.2.3), no gene assigned.
- 2-Phospho-D-glycerate <=> 3-Phosphoglycerate in the cytosol. 2-Phospho-D-glycerate 2,3-phosphomutase (EC 5.4.2.1, 5.4.2.4), no gene assigned.
- D-Glucose <=> beta-D-Glucose in the cytosol. alpha-D-Glucose 1-epimerase (EC 5.1.3.3), no gene assigned.
- ATP + beta-D-Glucose => ADP + beta-D-Glucose 6-phosphate in the cytosol. ATP:D-glucose 6-phosphotransferase (EC 2.7.1.1, 2.7.1.2), no gene assigned.
- D-Glucose + H+ + Protein N-pros-phosphohistidine => D-glucose-6-phosphate + Protein histidine in the cytosol. Protein-N(pai)-phosphohistidine:sugar N(pai)-phosphotransferase (EC 2.7.1.69), no gene assigned.

Subsystem: Glycolysis / Gluconeogenesis